Carnobacterium_maltaromaticum_A42_bc86_testmultiplegenomes (TheMEMOLab/SalmonMicrobialGenomeAtlas_SMGA): Nitrogen metabolism
Organism: Carnobacterium maltaromaticum
3 reactions and 2 genes.
The model file names no subsystems; reactions are grouped by the subsystem or pathway that their identifiers have in BiGG, VMH, KEGG or MetaCyc, so a group may be only a fragment of its pathway.

1. carbonate hydro lyase carbon dioxide forming, EC 4.2.1.1
   H+ + Bicarbonate ⇌ H2O + CO2  (cytosol)
   Genes: Carnobacterium_maltaromaticum_A42_bc86__testmultiplegenomes.RAST.CDS.4206 or Carnobacterium_maltaromaticum_A42_bc86__testmultiplegenomes.RAST.CDS.2138

2. carbamate hydro lyase, EC 3.5.1.110, 4.2.1.104
   2 H+ + cbmt → CO2 + Ammonium  (cytosol)
   Genes: unknown gene

3. Ammonia ferredoxin oxidoreductase, EC 1.7.7.1
   2 H2O + Ammonium + 6 Oxidized ferredoxin → 8 H+ + 6 Reduced ferredoxin + Nitrite  (cytosol)
   Genes: unknown gene